De Novo Triacylglycerol Biosynthesis TG(16:0/16:1(9Z)/22:6(4Z,7Z,10Z,13Z,16Z,19Z)) (SMP0065170, PW066180)

Organism: Mus musculus
Category: Metabolic

Summary:
A triglyceride (TG, triacylglycerol, TAG, or triacylglyceride) is an ester derived from glycerol and three fatty acids. Triglycerides are the main constituents of body fat in humans and other animals, as well as vegetable fat. They are also present in the blood to enable the bidirectional transference of adipose fat and blood glucose from the liver, and are a major component of human skin oils (Wikipedia). De novo biosynthesis of triglycerides is also known as the phosphatidic acid pathway, and it is mainly associated with the liver and adipose tissue. All membrane-localized enzymes are coloured dark green in the image. First, dihydroxyacetone phosphate (or glycerone phosphate) from glycolysis is used by the cytosolic enzyme glycerol-3-phosphate dehydrogenase [NAD(+)] to synthesize sn-glycerol 3-phosphate. Second, the mitochondrial outer membrane enzyme glycerol-3-phosphate acyltransferase esterifies an acyl-group to the sn-1 position of sn-glycerol 3-phosphate to form 1-acyl-sn-glycerol 3-phosphate (lysophosphatidic acid or LPA). The next three steps are localized to the endoplasmic reticulum membrane. The enzyme 1-acyl-sn-glycerol-3-phosphate acyltransferase converts LPA into phosphatidic acid (1,2-diacyl-sn-glycerol 3-phosphate) by esterifying an acyl-group to the sn-2 position of the glycerol backbone. Next, magnesium-dependent phosphatidate phosphatase catalyzes the conversion of phosphatidic acid into diacylglycerol. Last, the enzyme diacylglycerol O-acyltransferase synthesizes triacylglycerol from diacylglycerol and a fatty acyl-CoA.

Reactions:
1. NADH + Dihydroxyacetone phosphate + Hydrogen Ion => NAD + Glycerol 3-phosphate; catalyst: Glycerol-3-phosphate dehydrogenase [NAD(+)], cytoplasmic (Gpd1)
2. Palmityl-CoA + Glycerol 3-phosphate => Coenzyme A + LPA(16:0/0:0); catalyst: Glycerol-3-phosphate acyltransferase 1, mitochondrial (Gpam)
3. Transport: LPA(16:0/0:0) [Mitochondrial Outer Membrane] => LPA(16:0/0:0) [Endoplasmic Reticulum Membrane]
4. LPA(16:0/0:0) + Palmitoleyl-CoA => Coenzyme A + PA(16:0/16:1(9Z)); catalyst: 1-acyl-sn-glycerol-3-phosphate acyltransferase beta (Agpat2)
5. Water + PA(16:0/16:1(9Z)) => DG(16:0/16:1(9Z)/0:0) + Phosphate; catalyst: Phosphatidate phosphatase LPIN1 (Lpin1)
6. Docosahexaenoyl-CoA + DG(16:0/16:1(9Z)/0:0) => Coenzyme A + TG(16:0/16:1(9Z)/22:6(4Z,7Z,10Z,13Z,16Z,19Z)); catalyst: Diacylglycerol O-acyltransferase 1 (Dgat1)

Linked pathways:
Glycolysis via Dihydroxyacetone phosphate

Proteins:
Diacylglycerol O-acyltransferase 1 (Dgat1, Q9Z2A7); Glycerol-3-phosphate acyltransferase 1, mitochondrial (Gpam, Q61586); Phosphatidate phosphatase LPIN1 (Lpin1, Q91ZP3); 1-acyl-sn-glycerol-3-phosphate acyltransferase beta (Agpat2, Q8K3K7); Glycerol-3-phosphate dehydrogenase [NAD(+)], cytoplasmic (Gpd1, P13707)

Metabolites:
Coenzyme A; DG(16:0/16:1(9Z)/0:0); Dihydroxyacetone phosphate; Docosahexaenoyl-CoA; Glycerol 3-phosphate; Hydrogen Ion; LPA(16:0/0:0); NAD; NADH; PA(16:0/16:1(9Z)); Palmitoleyl-CoA; Palmityl-CoA; Phosphate; TG(16:0/16:1(9Z)/22:6(4Z,7Z,10Z,13Z,16Z,19Z)); Water